One subsystem of blankName (saracardoso/Metabolic_Models), a genome-scale metabolic model of Homo sapiens: 10 reactions and 100 genes.

1. MAR03975, EC 3.6.1.1
   H2O + PPi => H+ + 2 Pi  (endoplasmic reticulum)
   Genes: LHPP or PPA2 or PRUNE1 or PPA1
   Evidence: PMID 10542310, 16300924
   Rhea 24577, 24576; KEGG R00004; MetaNetX MNXR100808 Closed in the default model.

2. MAR03977, EC 3.6.1.1
   H2O + PPi => H+ + 2 Pi  (cytosol)
   Genes: LHPP or PPA2 or PRUNE1 or PPA1
   Evidence: PMID 10542310, 16300924
   Rhea 24577, 24576; KEGG R00004; MetaNetX MNXR100808 Closed in the default model.

3. MAR03979, EC 3.6.1.1
   H2O + PPi => H+ + 2 Pi  (peroxisome)
   Genes: LHPP or PPA2 or PRUNE1 or PPA1
   Evidence: PMID 10542310, 16300924
   Rhea 24577, 24576; KEGG R00004; MetaNetX MNXR100808 Closed in the default model.

4. MAR06911, EC 1.5.5.1
   FADH2 + ubiquinone => FAD + ubiquinol  (mitochondria)
   Genes: ETFB or ETFA or SDHC or ETFDH Closed in the default model.

5. MAR06912, EC 3.6.1.1
   H2O + PPi => H+ + 2 Pi  (mitochondria)
   Genes: LHPP or PPA2 or PRUNE1 or PPA1
   Evidence: PMID 10542310, 16300924
   Rhea 24577, 24576; KEGG R00004; MetaNetX MNXR100808

6. MAR06916, EC 3.6.1.3, 3.6.1.5, 3.6.3.1, 3.6.3.10, 3.6.3.14, 3.6.3.8, 3.6.3.9, 3.6.4.3, 3.6.4.4, 3.6.4.6, 3.6.4.12, 3.6.4.13
   ADP [mitochondria] + Pi [mitochondria] + 3 H+ [inner mitochondria] => ATP [mitochondria] + 2 H+ [mitochondria] + H2O [mitochondria]
   Genes: ATP5F1D and ATP5F1B and ATP5PB and ATP5F1E and ATP5MC2 and ATP5F1A and ATP5MC3 and ATP5PF and ATP5MJ and ATP5MC1 and ATP5F1C and ATP5MG and ATP5PD and ATP5ME and ATP5MK and MT-ATP6 and MT-ATP8 and ATP5MF and ATP5PO
   Evidence: PMID 2687158
   KEGG R00086; MetaNetX MNXR96131, MNXR96136

7. MAR06921, EC 1.6.5.3
   5 H+ [mitochondria] + NADH [mitochondria] + ubiquinone [mitochondria] => NAD+ [mitochondria] + ubiquinol [mitochondria] + 4 H+ [inner mitochondria]
   Genes: NDUFAB1 and NDUFS1 and NDUFB4 and NDUFB2 and NDUFB7 and NDUFC1 and NDUFS8 and NDUFS7 and NDUFB3 and NDUFA8 and NDUFA1 and NDUFA5 and NDUFA10 and NDUFA2 and NDUFB5 and NDUFA9 and NDUFB10 and NDUFS6 and NDUFB11 and NDUFB9 and NDUFC2 and NDUFS2 and NDUFV3 and NDUFS4 and NDUFB6 and NDUFB8 and NDUFV1 and NDUFS5 and NDUFA3 and NDUFA11 and NDUFV2 and NDUFB1 and NDUFA12 and NDUFA6 and NDUFA13 and COXFA4 and MT-ND6 and MT-ND2 and MT-ND5 and MT-ND3 and MT-ND4 and MT-ND1 and MT-ND4L and NDUFS3
   Evidence: PMID 8443209
   KEGG R02163; MetaNetX MNXR101870

8. MAR06914, EC 1.9.3.1
   4 ferrocytochrome C [mitochondria] + 8 H+ [mitochondria] + O2 [mitochondria] => 4 ferricytochrome C [mitochondria] + 2 H2O [mitochondria] + 4 H+ [inner mitochondria]
   Genes: COX6A1 and COX7A2 and COX6B1 and COX7C and COX4I2 and COX4I1 and COX7B and COX5B and COX6A2 and COX6B2 and COX7A1 and COX6C and COX7B2 and COX8A and COX5A and COX8C and MT-CO2 and MT-CO1 and MT-CO3
   Evidence: PMID 3030416
   KEGG R00081; MetaNetX MNXR106380 Closed in the default model.

9. MAR06918, EC 1.10.2.2
   2 ferricytochrome C [mitochondria] + 2 H+ [mitochondria] + ubiquinol [mitochondria] => 2 ferrocytochrome C [mitochondria] + ubiquinone [mitochondria] + 4 H+ [inner mitochondria]
   Genes: UQCRC1 and UQCR11 and UQCRC2 and UQCRB and UQCRQ and UQCRFS1 and UQCRH and CYC1 and UQCR10 and MT-CYB
   Evidence: PMID 459885
   KEGG R02161; MetaNetX MNXR107339

10. CYOOm3i
   4 ferrocytochrome C [mitochondria] + 7.92 H+ [mitochondria] + O2 [mitochondria] => 4 ferricytochrome C [mitochondria] + 1.96 H2O [mitochondria] + 0.02 O2- [mitochondria] + 4 H+ [inner mitochondria]
   Genes: COX6A1 and COX7A2 and COX6B1 and COX7C and COX4I2 and COX4I1 and COX7B and COX5B and COX6A2 and COX6B2 and COX7A1 and COX6C and COX7B2 and COX8A and COX5A and COX8C and MT-CO2 and MT-CO1 and MT-CO3

Subsystem: Oxidative phosphorylation